SRR9205562.asm1 (Gibbons-Lab/2021_microbiome_course_data): Valine, leucine and isoleucine degradation
Organism: an organism or community that the file does not name
8 reactions and 9 genes.
The model file names no subsystems; reactions are grouped by the subsystem or pathway that their identifiers have in BiGG, VMH, KEGG or MetaCyc, so a group may be only a fragment of its pathway.

reaction | equation | compartment | EC | gene rule | PMID
2 Methylprop 2 enoyl CoA  2 Methylbut 2 enoyl CoA | Trans-2-Methylbut-2-enoyl-CoA + H2O => (S)-3-Hydroxy-2-methylbutyryl-CoA | cytosol | 4.2.1.17 | k141_89_39 | -
3 hydroxyacyl CoA dehydrogenase  2 Methylacetoacetyl CoA | (S)-3-Hydroxy-2-methylbutyryl-CoA + Nicotinamide adenine dinucleotide <=> 2-Methyl-3-acetoacetyl-CoA + H+ + Nicotinamide adenine dinucleotide - reduced | cytosol | 1.1.1.178, 1.1.1.35 | k141_93_434 | -
2-Methylacetyl-CoA thiolase | 2-Methyl-3-acetoacetyl-CoA + Coenzyme A => Acetyl-CoA + Propanoyl-CoA | cytosol | 2.3.1.16, 2.3.1.9 | - | -
Methylcrotonoyl-CoA carboxylase | 3-Methylbut-2-enoyl-CoA + ATP + Bicarbonate => 3-Methylglutaconyl-CoA + ADP + H+ + Phosphate | cytosol | 6.4.1.4 | (k141_116_6 and k141_87_319) or (k141_116_6 and k141_90_61) | -
Methylglutaconyl-CoA hydratase | 3-Methylglutaconyl-CoA + H2O <=> Hydroxymethylglutaryl CoA | cytosol | 4.2.1.18 | - | -
2-oxoisovalerate dehydrogenase (acylating; 4-methyl-2-oxopentaoate) | 4-Methyl-2-oxopentanoate + Coenzyme A + Nicotinamide adenine dinucleotide <=> CO2 + Isovaleryl-CoA + Nicotinamide adenine dinucleotide - reduced | cytosol | 1.2.1.25 | (k141_31_31 and k141_31_32) or (k141_31_31 and k141_4_57) or (k141_31_31 and k141_95_202) or (k141_31_31 and k141_31_32 and k141_4_57) or (k141_31_31 and k141_31_32 and k141_95_202) | -
2-oxoisovalerate dehydrogenase (acylating; 3-methyl-2-oxobutanoate) | 3-Methyl-2-oxobutanoate + Coenzyme A + Nicotinamide adenine dinucleotide => CO2 + Isobutyryl-CoA + Nicotinamide adenine dinucleotide - reduced | cytosol | 1.2.1.25 | (k141_31_31 and k141_31_32) or (k141_31_31 and k141_4_57) or (k141_31_31 and k141_95_202) or (k141_31_31 and k141_31_32 and k141_4_57) or (k141_31_31 and k141_31_32 and k141_95_202) | -
2-oxoisovalerate dehydrogenase (acylating; 3-methyl-2-oxopentanoate) | (S)-3-Methyl-2-oxopentanoate + Coenzyme A + Nicotinamide adenine dinucleotide => 2-Methylbutanoyl-CoA + CO2 + Nicotinamide adenine dinucleotide - reduced | cytosol | 1.2.1.25 | (k141_31_31 and k141_31_32) or (k141_31_31 and k141_4_57) or (k141_31_31 and k141_95_202) or (k141_31_31 and k141_31_32 and k141_4_57) or (k141_31_31 and k141_31_32 and k141_95_202) | -